One subsystem of filtered-Reactions.tbl (DriesClose/Validation-PaRMMoSaHN), a genome-scale metabolic model of an organism or community that the file does not name: 8 reactions and 4 genes.

- H2O + Homocysteine -> H+ + NH3 + 2-Oxobutyrate + H2S in the cytosol. L-homocysteine hydrogen-sulfide-lyase (deaminating; 2-oxobutanoate-forming) (EC 4.4.1.2), encoded by OCPOBL_12685 or OCPOBL_19715. KEGG R01283; MetaNetX MNXR106902.
- H+ + L-Serine + H2S <-> H2O + L-Cysteine in the cytosol. L-serine hydro-lyase (adding hydrogen sulfide, L-cysteine-forming) (EC 4.2.1.22, 4.2.1.21), encoded by OCPOBL_12690 or OCPOBL_17440. KEGG R00891; MetaNetX MNXR96986.
- H2O + L-Cysteine -> Pyruvate + H+ + NH3 + H2S in the cytosol. L-Cysteine hydrogen-sulfide-lyase (deaminating; pyruvate-forming) (EC 4.4.1.1, 4.2.1.15), encoded by OCPOBL_19715. KEGG R00782; MetaNetX MNXR96994.
- Homocysteine <-> H+ + H2S + 2-Aminobut-2-enoate in the cytosol. L-homocysteine hydrogen-sulfide-lyase (EC 4.4.1.2), encoded by OCPOBL_12685 or OCPOBL_19715. KEGG R08633; MetaNetX MNXR112153.
- H2O + 2-Aminobut-2-enoate -> NH3 + 2-Oxobutyrate in the cytosol. 2-Aminobut-2-enoate aminohydrolase (spontaneous) (EC 4.4.1.2), encoded by OCPOBL_12685 or OCPOBL_19715. KEGG R08637; MetaNetX MNXR112157.
- L-Serine + Homocysteine <-> H2O + Cystathionine in the cytosol. L-Serine hydro-lyase (adding homocysteine) (EC 4.2.1.22, 4.2.1.21), encoded by OCPOBL_12690 or OCPOBL_17440. KEGG R01289; MetaNetX MNXR106903.
- L-Serine + Selenohomocysteine <-> H2O + Selenocystathionine in the cytosol. L-Serine hydro-lyase (adding homocysteine) (EC 4.2.1.22, 4.2.1.21), encoded by OCPOBL_12690 or OCPOBL_17440. KEGG R04942; MetaNetX MNXR104317.
- L-Serine + Homocysteine <-> H2O + (2R)-2-azaniumyl-4-{[(2R)-2-azaniumyl-2-carboxylatoethyl]sulfanyl}butanoate in the cytosol. L-serine hydro-lyase (adding homocysteine; L-cystathionine-forming) (EC 4.2.1.22, 4.2.1.21), encoded by OCPOBL_12690 or OCPOBL_17440.

Genes: OCPOBL_19715, OCPOBL_12685, OCPOBL_12690, OCPOBL_17440

Subsystem: hydrogen sulfide biosynthesis II (mammalian)